Transport, extracellular in Enterococcus faecalis T9 (part 1 of 2)
Subsystem of AGORA2 Enterococcus faecalis T9, a genome-scale metabolic model of Enterococcus faecalis T9, version 2.01. It holds 173 reactions and 188 genes.

1. 1,5-Diaminopentane (cadaverine) export
   1,5-Diaminopentane [cytosol] => 1,5-Diaminopentane [extracellular space]

2. 2-Oxobutanoate transport via proton symport, reversible
   2-Oxobutanoate [extracellular space] + H+ [extracellular space] <=> 2-Oxobutanoate [cytosol] + H+ [cytosol]

3. 4-aminobenzoic acid transport via proton symport
   4-Aminobenzoate [extracellular space] + H+ [extracellular space] => 4-Aminobenzoate [cytosol] + H+ [cytosol]

4. 5-Fluorouracil transport via Faciliated Diffusion
   5-Fluorouracil [extracellular space] <=> 5-Fluorouracil [cytosol]

5. Acetaldehyde Reversible Transport
   Acetaldehyde [extracellular space] <=> Acetaldehyde [cytosol]
   MetaNetX MNXR95212

6. N-acetylglucosamine transport via proton symport irreversible
   N-acetyl-D-glucosamine [extracellular space] + H+ [extracellular space] => N-acetyl-D-glucosamine [cytosol] + H+ [cytosol]

7. N-Acetyl-D-glucosamine transport via PEP:Pyr PTS, EC 2.7.1.69
   N-acetyl-D-glucosamine [extracellular space] + Phosphoenolpyruvate [cytosol] => N-acetyl-D-glucosamine 6-phosphate(2-) [cytosol] + Pyruvate [cytosol]
   Genes: unknown gene and (WMU_RS07910 or WMU_RS10525 or WMU_RS07915) and (WMU_RS07910 or WMU_RS07915 or WMU_RS10525) and WMU_RS06050
   MetaNetX MNXR81468

8. Transport of Pyruvate Reversible via Proton Symport
   H+ [extracellular space] + Pyruvate [extracellular space] <=> H+ [cytosol] + Pyruvate [cytosol]

9. R acetoin diffusion
   (R)-Acetoin [extracellular space] <=> (R)-Acetoin [cytosol]

10. acetate transporter
   Acetate [extracellular space] <=> Acetate [cytosol]

11. adenine transport in via proton symport
   Adenine [extracellular space] + H+ [extracellular space] => Adenine [cytosol] + H+ [cytosol]

12. Adenosine Transport Cnt3
   Adenosine [extracellular space] + H+ [extracellular space] <=> Adenosine [cytosol] + H+ [cytosol]
   MetaNetX MNXR491

13. Adenosylcobalamin transport via ABC system
   Adenosylcobalamin [extracellular space] + ATP [cytosol] + H2O [cytosol] => Adenosylcobalamin [cytosol] + ADP [cytosol] + H+ [cytosol] + phosphate [cytosol]
   Genes: 1169294.3.1486_54.peg or 1169294.3.1487_56.peg
   MetaNetX MNXR79875

14. L-alanyl-L-aspartate transport via ABC system
   L-alanyl-L-aspartate [extracellular space] + ATP [cytosol] + H2O [cytosol] => ADP [cytosol] + L-alanyl-L-aspartate [cytosol] + H+ [cytosol] + phosphate [cytosol]
   Genes: (WMU_RS17185 or WMU_RS07000) or (WMU_RS06990 or WMU_RS17175) or (WMU_RS17190 or WMU_RS06995) or (WMU_RS17170 or WMU_RS03980 or WMU_RS11855 or WMU_RS15410 or WMU_RS17090 or WMU_RS06515 or WMU_RS10515 or WMU_RS16900 or WMU_RS08615 or WMU_RS06975)
   MetaNetX MNXR66728

15. L-alanyl-L-glutamine transport via ABC system
   L-alanyl-L-glutamine [extracellular space] + ATP [cytosol] + H2O [cytosol] => ADP [cytosol] + L-alanyl-L-glutamine [cytosol] + H+ [cytosol] + phosphate [cytosol]
   Genes: (WMU_RS07000 or WMU_RS17185) or (WMU_RS17175 or WMU_RS06990) or (WMU_RS06995 or WMU_RS17190) or (WMU_RS17170 or WMU_RS11855 or WMU_RS03980 or WMU_RS17090 or WMU_RS15410 or WMU_RS10515 or WMU_RS06515 or WMU_RS16900 or WMU_RS08615 or WMU_RS06975)
   MetaNetX MNXR66733

16. L-alanyl-L-glutamate transport via ABC system
   L-alanyl-L-glutamate [extracellular space] + ATP [cytosol] + H2O [cytosol] => ADP [cytosol] + L-alanyl-L-glutamate [cytosol] + H+ [cytosol] + phosphate [cytosol]
   Genes: (WMU_RS17185 or WMU_RS07000) or (WMU_RS17175 or WMU_RS06990) or (WMU_RS06995 or WMU_RS17190) or (WMU_RS16900 or WMU_RS06975 or WMU_RS08615 or WMU_RS03980 or WMU_RS11855 or WMU_RS17170 or WMU_RS10515 or WMU_RS06515 or WMU_RS17090 or WMU_RS15410)
   MetaNetX MNXR27782

17. L-alanylglycine transport via ABC system
   L-alanylglycine [extracellular space] + ATP [cytosol] + H2O [cytosol] => ADP [cytosol] + L-alanylglycine [cytosol] + H+ [cytosol] + phosphate [cytosol]
   Genes: (WMU_RS17185 or WMU_RS07000) or (WMU_RS06990 or WMU_RS17175) or (WMU_RS06995 or WMU_RS17190) or (WMU_RS15410 or WMU_RS17090 or WMU_RS06515 or WMU_RS10515 or WMU_RS17170 or WMU_RS03980 or WMU_RS11855 or WMU_RS06975 or WMU_RS08615 or WMU_RS16900)
   MetaNetX MNXR66734

18. L-alanyl-L-histidine transport via ABC system
   L-alanyl-L-histidine [extracellular space] + ATP [cytosol] + H2O [cytosol] => ADP [cytosol] + L-alanyl-L-histidine [cytosol] + H+ [cytosol] + phosphate [cytosol]
   Genes: (WMU_RS07000 or WMU_RS17185) or (WMU_RS06990 or WMU_RS17175) or (WMU_RS06995 or WMU_RS17190) or (WMU_RS17170 or WMU_RS11855 or WMU_RS03980 or WMU_RS17090 or WMU_RS15410 or WMU_RS10515 or WMU_RS06515 or WMU_RS16900 or WMU_RS08615 or WMU_RS06975)
   MetaNetX MNXR66735

19. L-alanyl-L-leucine transport via ABC system
   L-alanyl-L-leucine [extracellular space] + ATP [cytosol] + H2O [cytosol] => ADP [cytosol] + L-alanyl-L-leucine [cytosol] + H+ [cytosol] + phosphate [cytosol]
   Genes: (WMU_RS17185 or WMU_RS07000) or (WMU_RS17175 or WMU_RS06990) or (WMU_RS17190 or WMU_RS06995) or (WMU_RS17170 or WMU_RS11855 or WMU_RS03980 or WMU_RS17090 or WMU_RS15410 or WMU_RS10515 or WMU_RS06515 or WMU_RS16900 or WMU_RS06975 or WMU_RS08615)
   MetaNetX MNXR66736

20. Transport of Alanine via Pat4
   L-alanine [extracellular space] <=> L-alanine [cytosol]
   Genes: 1169294.3.1027.peg

21. L-alanyl-L-threonine transport via ABC system
   L-alanyl-L-threonine [extracellular space] + ATP [cytosol] + H2O [cytosol] => ADP [cytosol] + L-alanyl-L-threonine [cytosol] + H+ [cytosol] + phosphate [cytosol]
   Genes: (WMU_RS17185 or WMU_RS07000) or (WMU_RS06990 or WMU_RS17175) or (WMU_RS06995 or WMU_RS17190) or (WMU_RS16900 or WMU_RS08615 or WMU_RS06975 or WMU_RS17170 or WMU_RS03980 or WMU_RS11855 or WMU_RS17090 or WMU_RS15410 or WMU_RS10515 or WMU_RS06515)
   MetaNetX MNXR79909

22. Allatoin transport in via proton symport
   Allantoin [extracellular space] + H+ [extracellular space] <=> Allantoin [cytosol] + H+ [cytosol]
   Genes: WMU_RS18015 or WMU_RS16670
   MetaNetX MNXR81660

23. arbutin transport via PEP:Pyr PTS
   Arbutin [extracellular space] + Phosphoenolpyruvate [cytosol] => Arbutin 6-phosphate [cytosol] + Pyruvate [cytosol]
   Genes: WMU_RS06050 and (WMU_RS04970 or WMU_RS14825 or WMU_RS10980) and (WMU_RS14825 or WMU_RS04970 or WMU_RS10980) and (WMU_RS10980 or WMU_RS14825 or WMU_RS04970) and unknown gene
   MetaNetX MNXR27756

24. L-arabinose transport via ABC system, EC 3.6.3.17
   L-arabinose [extracellular space] + ATP [cytosol] + H2O [cytosol] => ADP [cytosol] + L-arabinose [cytosol] + H+ [cytosol] + phosphate [cytosol]
   Genes: ((WMU_RS16590 or WMU_RS13765) and (WMU_RS16585 or WMU_RS13760) and (WMU_RS13755 or WMU_RS16580)) or WMU_RS07175
   MetaNetX MNXR774

25. L-arginine transport via ABC system, EC 3.6.3.21
   L-arginine [extracellular space] + ATP [cytosol] + H2O [cytosol] => ADP [cytosol] + L-arginine [cytosol] + H+ [cytosol] + phosphate [cytosol]
   Genes: 1169294.3.655_30.peg
   MetaNetX MNXR785

26. Y+Lat2 Utilized Transport
   L-arginine [extracellular space] + Ornithine [cytosol] <=> L-arginine [cytosol] + Ornithine [extracellular space]
   Genes: 1169294.3.146.peg
   MetaNetX MNXR30738

27. L arginine transport in via proton symport
   L-arginine [extracellular space] + H+ [extracellular space] => L-arginine [cytosol] + H+ [cytosol]
   MetaNetX MNXR786

28. arsenobetaine transport in via ABC system
   Arsenobetaine [extracellular space] + ATP [cytosol] + H2O [cytosol] => ADP [cytosol] + Arsenobetaine [cytosol] + H+ [cytosol] + phosphate [cytosol]
   Genes: WMU_RS15025 and WMU_RS15020 and WMU_RS15025
   MetaNetX MNXR79898

29. L-asparagine reversible transport via proton symport
   L-asparagine [extracellular space] + H+ [extracellular space] <=> L-asparagine [cytosol] + H+ [cytosol]
   MetaNetX MNXR849

30. L-aspartate reversible transport via proton symport
   L-aspartate [extracellular space] + H+ [extracellular space] <=> L-aspartate [cytosol] + H+ [cytosol]
   MetaNetX MNXR873

31. Calcium transport via proton antiport, irreversible
   calcium(2+) [extracellular space] + H+ [cytosol] => calcium(2+) [cytosol] + H+ [extracellular space]
   MetaNetX MNXR1036

32. Cob(1)alamin transport via ABC system, EC 3.6.3.33
   ATP [cytosol] + Cob(I)alamin [extracellular space] + H2O [cytosol] => ADP [cytosol] + Cob(I)alamin [cytosol] + H+ [cytosol] + phosphate [cytosol]
   Genes: WMU_RS11135 and WMU_RS11130 and WMU_RS11125 and unknown gene
   MetaNetX MNXR81871

33. Cob(II)alamin transport via ABC system
   ATP [cytosol] + Cob(II)alamin [extracellular space] + H2O [cytosol] => ADP [cytosol] + Cob(II)alamin [cytosol] + H+ [cytosol] + phosphate [cytosol]
   Genes: WMU_RS11135 and WMU_RS11125 and WMU_RS11130
   MetaNetX MNXR79901

34. cadmium transport out via ABC system, EC 3.6.3.3, 3.6.3.46
   ATP [cytosol] + Cadmium [cytosol] + H2O [cytosol] => ADP [cytosol] + Cadmium [extracellular space] + H+ [cytosol] + phosphate [cytosol]
   Genes: WMU_RS14950 or WMU_RS06825 or WMU_RS10310 or WMU_RS05100 or WMU_RS06275
   MetaNetX MNXR19981

35. cellobiose transport via PEPPyr PTS
   cellobiose [extracellular space] + Phosphoenolpyruvate [cytosol] => 6-Phospho-beta-D-glucosyl-(1,4)-D-glucose [cytosol] + Pyruvate [cytosol]
   Genes: ((WMU_RS08305 or WMU_RS07975) and (WMU_RS07980 or WMU_RS08000 or WMU_RS08310 or WMU_RS10615 or WMU_RS08280 or WMU_RS09090 or WMU_RS05075 or WMU_RS06655)) or (WMU_RS11750 or WMU_RS08275 or WMU_RS07970 or WMU_RS09085 or WMU_RS08300)
   MetaNetX MNXR66727

36. L-cysteinylglycine transport via ABC system
   ATP [cytosol] + L-cysteinylglycine [extracellular space] + H2O [cytosol] => ADP [cytosol] + L-cysteinylglycine [cytosol] + H+ [cytosol] + phosphate [cytosol]
   Genes: (WMU_RS17185 or WMU_RS07000) or (WMU_RS17175 or WMU_RS06990) or (WMU_RS06995 or WMU_RS17190) or (WMU_RS15410 or WMU_RS17090 or WMU_RS06515 or WMU_RS10515 or WMU_RS17170 or WMU_RS11855 or WMU_RS03980 or WMU_RS06975 or WMU_RS08615 or WMU_RS16900)
   MetaNetX MNXR1130

37. choline transport via ABC system
   ATP [cytosol] + Choline [extracellular space] + H2O [cytosol] => ADP [cytosol] + Choline [cytosol] + H+ [cytosol] + phosphate [cytosol]
   Genes: WMU_RS06780 and WMU_RS06785 and WMU_RS06775 and WMU_RS06790
   MetaNetX MNXR1145

38. Choline ABC transport
   ATP [cytosol] + Choline sulfate [extracellular space] + H2O [cytosol] => ADP [cytosol] + Choline sulfate [cytosol] + H+ [cytosol] + phosphate [cytosol]
   Genes: WMU_RS06775 and WMU_RS06785 and WMU_RS06780 and WMU_RS06790
   MetaNetX MNXR1157

39. citrate transport in via proton symport
   Citrate [extracellular space] + H+ [extracellular space] => Citrate [cytosol] + H+ [cytosol]

40. CO2 Transporter via Diffusion
   CO2 [extracellular space] <=> CO2 [cytosol]
   MetaNetX MNXR96810

41. cobalt transport in/out via permease (no H+)
   Co2+ [cytosol] <=> Co2+ [extracellular space]
   Genes: WMU_RS08140
   MetaNetX MNXR82021

42. L-carnitine transport via ABC system
   ATP [cytosol] + L-Carnitine [extracellular space] + H2O [cytosol] => ADP [cytosol] + L-Carnitine [cytosol] + H+ [cytosol] + phosphate [cytosol]
   Genes: WMU_RS06775 and WMU_RS06785 and WMU_RS06780 and WMU_RS06790
   MetaNetX MNXR93923

43. cytosine transport in via proton symport
   cytosine [extracellular space] + H+ [extracellular space] => cytosine [cytosol] + H+ [cytosol]
   Genes: WMU_RS18015

44. Crotono-betaine ABC transport
   ATP [cytosol] + crotonobetaine [extracellular space] + H2O [cytosol] => ADP [cytosol] + crotonobetaine [cytosol] + H+ [cytosol] + phosphate [cytosol]
   Genes: WMU_RS15025 and WMU_RS15020 and WMU_RS15025
   MetaNetX MNXR1315

45. L-cysteine reversible transport via proton symport
   L-cysteine [extracellular space] + H+ [extracellular space] <=> L-cysteine [cytosol] + H+ [cytosol]

46. Gemcitabine (2,2-difluorodeoxycytidine) Purine nucleoside ABC transporter
   ATP [cytosol] + Gemcitabine [extracellular space] + H2O [cytosol] => ADP [cytosol] + Gemcitabine [cytosol] + H+ [cytosol] + phosphate [cytosol]
   Genes: 1169294.3.174_22.peg or 1169294.3.175_22.peg or 1169294.3.176_23.peg or 1169294.3.179_25.peg

47. 2,2-Difluorodeoxyuridine export
   2,2-Difluorodeoxyuridine [cytosol] => 2,2-Difluorodeoxyuridine [extracellular space]
   Genes: 1169294.3.174_22.peg or 1169294.3.175_22.peg or 1169294.3.176_23.peg or 1169294.3.179_25.peg

48. L-Dopa/Dopamine antiport
   L-dopa [extracellular space] + Dopamine [cytosol] <=> L-dopa [cytosol] + Dopamine [extracellular space]
   Genes: 1169294.3.403.peg

49. L-Dopa/Dopamine antiport via Na+ and proton
   L-dopa [extracellular space] + Dopamine [cytosol] + H+ [cytosol] + Sodium [extracellular space] <=> L-dopa [cytosol] + Dopamine [extracellular space] + H+ [extracellular space] + Sodium [cytosol]
   Genes: 1169294.3.404.peg

50. Deoxyribose transport via ABC system
   ATP [cytosol] + 2-deoxy-D-ribose [extracellular space] + H2O [cytosol] => ADP [cytosol] + 2-deoxy-D-ribose [cytosol] + H+ [cytosol] + phosphate [cytosol]
   Genes: WMU_RS16445 and unknown genes
   MetaNetX MNXR53371

51. Ethanolamine transport in via proton symport
   Ethanolamine [extracellular space] + H+ [extracellular space] => Ethanolamine [cytosol] + H+ [cytosol]
   Genes: WMU_RS11035
   MetaNetX MNXR1925

52. ethanol reversible transport via proton symport
   Ethanol [extracellular space] + H+ [extracellular space] <=> Ethanol [cytosol] + H+ [cytosol]

53. 5-fluorocytosine transport via Faciliated Diffusion
   5-Fluorocytosine [extracellular space] <=> 5-Fluorocytosine [cytosol]

54. iron (II) transport via ABC system
   ATP [cytosol] + Fe2+ [extracellular space] + H2O [cytosol] => ADP [cytosol] + Fe2+ [cytosol] + H+ [cytosol] + phosphate [cytosol]
   Genes: WMU_RS05640
   MetaNetX MNXR2211

55. iron (III) transport via ABC system, EC 3.6.3.30
   ATP [cytosol] + Fe3+ [extracellular space] + H2O [cytosol] => ADP [cytosol] + Fe3+ [cytosol] + H+ [cytosol] + phosphate [cytosol]
   MetaNetX MNXR2227

56. Ferrichrome transport via ABC module
   ATP [cytosol] + Ferrichrome [extracellular space] + H2O [cytosol] => ADP [cytosol] + Ferrichrome [cytosol] + H+ [cytosol] + phosphate [cytosol]
   Genes: (WMU_RS17095 and (WMU_RS17110 or WMU_RS17105) and WMU_RS17100) or (unknown gene and WMU_RS04415 and unknown genes
   MetaNetX MNXR2233

57. Folate Transport by ABCa11
   ATP [cytosol] + Folate [cytosol] + H2O [cytosol] => ADP [cytosol] + Folate [extracellular space] + H+ [cytosol] + phosphate [cytosol]
   Genes: 1169294.3.710_25.peg

58. Folate secretion
   Folate [cytosol] => Folate [extracellular space]

59. formate transport in via proton symport
   Formate [extracellular space] + H+ [extracellular space] <=> Formate [cytosol] + H+ [cytosol]
   Genes: WMU_RS17040 or WMU_RS10240
   MetaNetX MNXR2278

60. D-fructose transport via PEP:Pyr PTS
   D-Fructose [extracellular space] + Phosphoenolpyruvate [cytosol] => D-Fructose 1-phosphate [cytosol] + Pyruvate [cytosol]
   Genes: WMU_RS06050 and (WMU_RS06080 or WMU_RS10550 or WMU_RS10540) and (WMU_RS06080 or WMU_RS10545 or WMU_RS10550 or WMU_RS10540) and (WMU_RS10540 or WMU_RS10550 or WMU_RS06080) and unknown gene
   MetaNetX MNXR82881

61. Transport of D-Fructose via Uniport
   D-Fructose [extracellular space] <=> D-Fructose [cytosol]
   MetaNetX MNXR99663

62. Galactitol transport via PEP:Pyr PTS
   galactitol [extracellular space] + Phosphoenolpyruvate [cytosol] => Galactitol 1-phosphate [cytosol] + Pyruvate [cytosol]
   Genes: unknown genes and WMU_RS06050 and unknown genes
   MetaNetX MNXR2532

63. D-galactose transport via ABC system, EC 3.6.3.17
   ATP [cytosol] + D-Galactose [extracellular space] + H2O [cytosol] => ADP [cytosol] + D-Galactose [cytosol] + H+ [cytosol] + phosphate [cytosol]
   MetaNetX MNXR50923

64. Galactose Transport (Uniport)
   D-Galactose [extracellular space] <=> D-Galactose [cytosol]
   MetaNetX MNXR100025

65. D-glucosamine transport via PEP:Pyr PTS
   D-Glucosamine [extracellular space] + Phosphoenolpyruvate [cytosol] => D-Glucosamine 6-phosphate [cytosol] + Pyruvate [cytosol]
   Genes: WMU_RS06050 and unknown gene
   MetaNetX MNXR2545

66. gbbtn[c] ABC transport
   ATP [cytosol] + gamma-butyrobetaine [extracellular space] + H2O [cytosol] => ADP [cytosol] + gamma-butyrobetaine [cytosol] + H+ [cytosol] + phosphate [cytosol]
   Genes: WMU_RS15025 and WMU_RS15020 and WMU_RS15025
   MetaNetX MNXR93926

67. D-gluconate transport via proton symport, reversible
   D-gluconate [extracellular space] + H+ [extracellular space] <=> D-gluconate [cytosol] + H+ [cytosol]
   MetaNetX MNXR2667

68. D-glucose transport via ABC system, EC 3.6.3.17
   ATP [cytosol] + D-glucose [extracellular space] + H2O [cytosol] => ADP [cytosol] + D-glucose [cytosol] + H+ [cytosol] + phosphate [cytosol]
   Genes: ((WMU_RS16590 or WMU_RS13765) and (WMU_RS16580 or WMU_RS13755) and (WMU_RS13760 or WMU_RS16585)) or WMU_RS07175
   MetaNetX MNXR93922

69. D-glucose transport via PEP:Pyr PTS
   D-glucose [extracellular space] + Phosphoenolpyruvate [cytosol] => D-Glucose 6-phosphate [cytosol] + Pyruvate [cytosol]
   Genes: unknown genes and WMU_RS14305) or unknown genes and WMU_RS06050 and WMU_RS14305 and unknown gene) or ((WMU_RS03830 or WMU_RS07270) and (WMU_RS07270 or WMU_RS03830))
   MetaNetX MNXR93928

70. L-glutamine reversible transport via proton symport
   L-glutamine [extracellular space] + H+ [extracellular space] <=> L-glutamine [cytosol] + H+ [cytosol]

71. L-glutamate transport via proton symport, reversible
   L-glutamate [extracellular space] + H+ [extracellular space] <=> L-glutamate [cytosol] + H+ [cytosol]
   Genes: WMU_RS05260
   MetaNetX MNXR31615

72. Glycyl-L-asparagine transport via ABC system
   ATP [cytosol] + Glycyl-L-asparagine [extracellular space] + H2O [cytosol] => ADP [cytosol] + Glycyl-L-asparagine [cytosol] + H+ [cytosol] + phosphate [cytosol]
   Genes: (WMU_RS07000 or WMU_RS17185) or (WMU_RS17175 or WMU_RS06990) or (WMU_RS06995 or WMU_RS17190) or (WMU_RS17090 or WMU_RS15410 or WMU_RS10515 or WMU_RS06515 or WMU_RS17170 or WMU_RS11855 or WMU_RS03980 or WMU_RS08615 or WMU_RS06975 or WMU_RS16900)
   MetaNetX MNXR66738

73. Glycyl-L-aspartate transport via ABC system
   ATP [cytosol] + Glycyl-L-aspartate [extracellular space] + H2O [cytosol] => ADP [cytosol] + Glycyl-L-aspartate [cytosol] + H+ [cytosol] + phosphate [cytosol]
   Genes: (WMU_RS17185 or WMU_RS07000) or (WMU_RS17175 or WMU_RS06990) or (WMU_RS17190 or WMU_RS06995) or (WMU_RS17090 or WMU_RS15410 or WMU_RS10515 or WMU_RS06515 or WMU_RS17170 or WMU_RS03980 or WMU_RS11855 or WMU_RS08615 or WMU_RS06975 or WMU_RS16900)
   MetaNetX MNXR66732

74. Glycine betaine transport via ABC system
   ATP [cytosol] + glycine betaine [extracellular space] + H2O [cytosol] => ADP [cytosol] + glycine betaine [cytosol] + H+ [cytosol] + phosphate [cytosol]
   Genes: (WMU_RS15025 and WMU_RS15025 and WMU_RS15020) or WMU_RS05870 or WMU_RS05875 or WMU_RS15020
   MetaNetX MNXR2744

75. Gly-Cys ABC transporter
   ATP [cytosol] + Gly-Cys [extracellular space] + H2O [cytosol] => ADP [cytosol] + Gly-Cys [cytosol] + H+ [cytosol] + phosphate [cytosol]
   Genes: (WMU_RS07000 or WMU_RS17185) or (WMU_RS17175 or WMU_RS06990) or (WMU_RS06995 or WMU_RS17190) or (WMU_RS17170 or WMU_RS03980 or WMU_RS11855 or WMU_RS15410 or WMU_RS17090 or WMU_RS06515 or WMU_RS10515 or WMU_RS16900 or WMU_RS08615 or WMU_RS06975)
   MetaNetX MNXR29608

76. Glycerol Transport via Channel
   Glycerol [cytosol] <=> Glycerol [extracellular space]
   Genes: WMU_RS12380 or WMU_RS12085
   MetaNetX MNXR100343

77. Glycyl-L-glutamine transport via ABC system
   ATP [cytosol] + Glycyl-L-glutamine [extracellular space] + H2O [cytosol] => ADP [cytosol] + Glycyl-L-glutamine [cytosol] + H+ [cytosol] + phosphate [cytosol]
   Genes: (WMU_RS07000 or WMU_RS17185) or (WMU_RS17175 or WMU_RS06990) or (WMU_RS06995 or WMU_RS17190) or (WMU_RS03980 or WMU_RS11855 or WMU_RS17170 or WMU_RS06515 or WMU_RS10515 or WMU_RS15410 or WMU_RS17090 or WMU_RS16900 or WMU_RS06975 or WMU_RS08615)
   MetaNetX MNXR66739

78. Glycyl-L-glutamate transport via ABC system
   ATP [cytosol] + Glycyl-L-glutamate [extracellular space] + H2O [cytosol] => ADP [cytosol] + Glycyl-L-glutamate [cytosol] + H+ [cytosol] + phosphate [cytosol]
   Genes: (WMU_RS17185 or WMU_RS07000) or (WMU_RS17175 or WMU_RS06990) or (WMU_RS17190 or WMU_RS06995) or (WMU_RS17170 or WMU_RS03980 or WMU_RS11855 or WMU_RS15410 or WMU_RS17090 or WMU_RS06515 or WMU_RS10515 or WMU_RS16900 or WMU_RS08615 or WMU_RS06975)
   MetaNetX MNXR66729

79. Transport of Glycylleucine by the Apical Pept1 Amino Acid Transporters
   Glycylleucine [extracellular space] + H+ [extracellular space] => Glycylleucine [cytosol] + H+ [cytosol]
   Genes: (WMU_RS17185 or WMU_RS07000) or (WMU_RS17175 or WMU_RS06990) or (WMU_RS06995 or WMU_RS17190) or (WMU_RS10515 or WMU_RS06515 or WMU_RS17090 or WMU_RS15410 or WMU_RS11855 or WMU_RS03980 or WMU_RS17170 or WMU_RS08615 or WMU_RS06975 or WMU_RS16900)
   MetaNetX MNXR100350

80. Glycyl-L-methionine transport via ABC system
   ATP [cytosol] + Glycyl-L-methionine [extracellular space] + H2O [cytosol] => ADP [cytosol] + Glycyl-L-methionine [cytosol] + H+ [cytosol] + phosphate [cytosol]
   Genes: (WMU_RS07000 or WMU_RS17185) or (WMU_RS17175 or WMU_RS06990) or (WMU_RS17190 or WMU_RS06995) or (WMU_RS17170 or WMU_RS11855 or WMU_RS03980 or WMU_RS17090 or WMU_RS15410 or WMU_RS10515 or WMU_RS06515 or WMU_RS16900 or WMU_RS06975 or WMU_RS08615)
   MetaNetX MNXR66730